A KEGG organism pathway
Organism: Amycolatopsis sp. EV170708-02-1 (Prokaryotes > Bacteria > Actinomycetota > Amycolatopsis)
The steps and any description are KEGG's general ones. This genome's genes are matched to them by orthology.

Genes:
MJQ72_31065: translation initiation factor IF-2 N-terminal domain-containing protein [K08300; EC 3.1.26.12]
eno (MJQ72_14725): (GenBank) phosphopyruvate hydratase [K01689; EC 4.2.1.11]
eno (MJQ72_22145): (GenBank) phosphopyruvate hydratase [K01689; EC 4.2.1.11]
MJQ72_05745: polyribonucleotide nucleotidyltransferase [K00962; EC 2.7.7.8]
recQ (MJQ72_27080): (GenBank) DNA helicase RecQ [K03654; EC 5.6.2.4]
MJQ72_31010: RecQ family ATP-dependent DNA helicase [K03654; EC 5.6.2.4]
rho (MJQ72_16745): (GenBank) transcription termination factor Rho [K03628]
MJQ72_05670: ribonuclease J [K12574; EC 3.1.-.-]
dnaK (MJQ72_42970): (GenBank) molecular chaperone DnaK [K04043]
groL (MJQ72_12940): (GenBank) chaperonin GroEL [K04077; EC 5.6.1.7]
groL (MJQ72_37775): (GenBank) chaperonin GroEL [K04077; EC 5.6.1.7]
MJQ72_30060: RNA degradosome polyphosphate kinase [K00937; EC 2.7.4.1]
MJQ72_41970: CCA tRNA nucleotidyltransferase [K00974; EC 2.7.7.72, 3.1.3.-, 3.1.4.-]

The pathway described above: RNA degradation - Amycolatopsis sp. EV170708-02-1
KEGG pathway amye03018
Class: Genetic Information Processing > Folding, sorting and degradation

The correct processing, quality control and turnover of cellular RNA molecules are critical to many aspects in the expression of genetic information. In eukaryotes, two major pathways of mRNA decay exist and both pathways are initiated by poly(A) shortening of the mRNA. In the 5' to 3' pathway, this is followed by decapping which then permits the 5' to 3' exonucleolytic degradation of transcripts. In the 3' to 5' pathway, the exosome, a large multisubunit complex, plays a key role. The exosome exists in archaeal cells, too. In bacteria, endoribonuclease E, a key enzyme involved in RNA decay and processing, organizes a protein complex called degradosome. RNase E or R interacts with the phosphate-dependent exoribonuclease polynucleotide phosphorylase, DEAD-box helicases, and additional factors in the RNA-degrading complex.
